SRR9220579.asm1 (Gibbons-Lab/2021_microbiome_course_data): Central Metabolism
Organism: an organism or community that the file does not name
8 reactions and 12 genes.
The model file names no subsystems; reactions are grouped by the subsystem or pathway that their identifiers have in BiGG, VMH, KEGG or MetaCyc, so a group may be only a fragment of its pathway.

reaction | equation | compartment | EC | gene rule | PMID
13PPDH: 1,3-propanediol dehydrogenase | 3-Hydroxypropanal + H+ + Nicotinamide adenine dinucleotide - reduced <=> 1,3-Propanediol + Nicotinamide adenine dinucleotide | cytosol | 1.1.1.202 | k141_944_11 | -
G3PD: Glycerol-3-phosphate dehydrogenase (FAD) | Flavin adenine dinucleotide oxidized + Glycerol 3-phosphate <=> Dihydroxyacetone phosphate + Flavin adenine dinucleotide reduced | cytosol | 1.1.5.3, 1.1.99.5 | k141_304_41 | -
IBTMr: Isobutyryl-CoA mutase | Butanoyl-CoA <=> Isobutyryl-CoA | cytosol | 5.4.99.13 | k141_160_7 | -
INS2D: Inositol 2-dehydrogenase | Myo-Inositol + Nicotinamide adenine dinucleotide => 2-Inosose + H+ + Nicotinamide adenine dinucleotide - reduced | cytosol | 1.1.1.18 | k141_335_65 | -
OCOAT1: 3-oxoacid CoA-transferase (Succinyl-CoA: acetoacetate) | Acetoacetate + Succinyl-CoA <=> Acetoacetyl-CoA + Succinate | cytosol | 2.8.3.5 | k141_160_4 or (k141_727_31 and k141_727_32) | -
FRD2rpp: Fumarate reductase / succinate dehydrogenase (irreversible) (periplasmic, membrane potential dissipating) | 2 H+ [periplasm] + Menaquinone 8 [cytosol] + Succinate [cytosol] => Fumarate [cytosol] + 2 H+ [cytosol] + Menaquinol 8 [cytosol] | several | - | k141_184_45 | -
PPDK: Pyruvate,phosphate dikinase. | ATP + Phosphate + Pyruvate => AMP + H+ + Phosphoenolpyruvate + Diphosphate | cytosol | 2.7.9.1 | k141_1197_1 or k141_1584_46 or k141_323_12 or k141_645_13 | -
VACOAI: Vinylacetyl-CoA Delta-isomerase | Vinylacetyl-CoA <=> Crotonoyl-CoA | cytosol | 5.3.3.3 | - | -